One subsystem of AGORA2 Lactococcus lactis subsp lactis CV56, a genome-scale metabolic model of Lactococcus lactis subsp lactis CV56, version 2.01: 147 reactions and 125 genes.
Reactions are grouped by the subsystem they have in other AGORA2 strains.

- 2-Oxobutanoate [extracellular] + H+ [extracellular] ⇌ 2-Oxobutanoate [cytoplasm] + H+ [cytoplasm]. 2-Oxobutanoate transport via proton symport, reversible, no gene assigned.
- 4-Aminobenzoate [extracellular] + H+ [extracellular] → 4-Aminobenzoate [cytoplasm] + H+ [cytoplasm]. 4-aminobenzoic acid transport via proton symport, no gene assigned.
- Acetaldehyde [extracellular] ⇌ Acetaldehyde [cytoplasm]. Acetaldehyde Reversible Transport, no gene assigned.
- N-acetyl-D-glucosamine [extracellular] + Phosphoenolpyruvate [cytoplasm] → N-acetyl-D-glucosamine 6-phosphate(2-) [cytoplasm] + Pyruvate [cytoplasm]. N-Acetyl-D-glucosamine transport via PEP:Pyr PTS (EC 2.7.1.69), encoded by unknown genes and CVCAS_RS00600.
- Acetate [extracellular] ⇌ Acetate [cytoplasm]. acetate transporter, no gene assigned.
- Adenine [extracellular] + H+ [extracellular] → Adenine [cytoplasm] + H+ [cytoplasm]. adenine transport in via proton symport, no gene assigned.
- Adenosine [extracellular] + H+ [extracellular] ⇌ Adenosine [cytoplasm] + H+ [cytoplasm]. Adenosine Transport Cnt3, no gene assigned.
- Adenosylcobalamin [extracellular] + ATP [cytoplasm] + H2O [cytoplasm] → Adenosylcobalamin [cytoplasm] + ADP [cytoplasm] + H+ [cytoplasm] + phosphate [cytoplasm]. Adenosylcobalamin transport via ABC system, encoded by 929102.3.1186_58.peg.
- L-alanyl-L-aspartate [extracellular] + ATP [cytoplasm] + H2O [cytoplasm] → ADP [cytoplasm] + L-alanyl-L-aspartate [cytoplasm] + H+ [cytoplasm] + phosphate [cytoplasm]. L-alanyl-L-aspartate transport via ABC system, encoded by CVCAS_RS01755 or CVCAS_RS09000 or CVCAS_RS08990 or CVCAS_RS01745 or CVCAS_RS01750 or CVCAS_RS01735 or CVCAS_RS02335 or CVCAS_RS08985 or CVCAS_RS01730.
- L-alanyl-L-glutamine [extracellular] + ATP [cytoplasm] + H2O [cytoplasm] → ADP [cytoplasm] + L-alanyl-L-glutamine [cytoplasm] + H+ [cytoplasm] + phosphate [cytoplasm]. L-alanyl-L-glutamine transport via ABC system, encoded by CVCAS_RS09000 or CVCAS_RS01755 or CVCAS_RS08990 or CVCAS_RS01745 or CVCAS_RS01750 or CVCAS_RS08985 or CVCAS_RS01730 or CVCAS_RS02335 or CVCAS_RS01735.
- L-alanyl-L-glutamate [extracellular] + ATP [cytoplasm] + H2O [cytoplasm] → ADP [cytoplasm] + L-alanyl-L-glutamate [cytoplasm] + H+ [cytoplasm] + phosphate [cytoplasm]. L-alanyl-L-glutamate transport via ABC system, encoded by CVCAS_RS09000 or CVCAS_RS01755 or CVCAS_RS08990 or CVCAS_RS01745 or CVCAS_RS01750 or CVCAS_RS01735 or CVCAS_RS02335 or CVCAS_RS08985 or CVCAS_RS01730.
- L-alanylglycine [extracellular] + ATP [cytoplasm] + H2O [cytoplasm] → ADP [cytoplasm] + L-alanylglycine [cytoplasm] + H+ [cytoplasm] + phosphate [cytoplasm]. L-alanylglycine transport via ABC system, encoded by CVCAS_RS09000 or CVCAS_RS01755 or CVCAS_RS01745 or CVCAS_RS08990 or CVCAS_RS01750 or CVCAS_RS08985 or CVCAS_RS02335 or CVCAS_RS01730 or CVCAS_RS01735.
- L-alanyl-L-histidine [extracellular] + ATP [cytoplasm] + H2O [cytoplasm] → ADP [cytoplasm] + L-alanyl-L-histidine [cytoplasm] + H+ [cytoplasm] + phosphate [cytoplasm]. L-alanyl-L-histidine transport via ABC system, encoded by CVCAS_RS01755 or CVCAS_RS09000 or CVCAS_RS08990 or CVCAS_RS01745 or CVCAS_RS01750 or CVCAS_RS01735 or CVCAS_RS01730 or CVCAS_RS08985 or CVCAS_RS02335.
- L-alanyl-L-leucine [extracellular] + ATP [cytoplasm] + H2O [cytoplasm] → ADP [cytoplasm] + L-alanyl-L-leucine [cytoplasm] + H+ [cytoplasm] + phosphate [cytoplasm]. L-alanyl-L-leucine transport via ABC system, encoded by CVCAS_RS01755 or CVCAS_RS09000 or CVCAS_RS08990 or CVCAS_RS01745 or CVCAS_RS01750 or CVCAS_RS01735 or CVCAS_RS01730 or CVCAS_RS08985 or CVCAS_RS02335.
- L-alanine [extracellular] ⇌ L-alanine [cytoplasm]. Transport of Alanine via Pat4, encoded by 929102.3.797.peg or 929102.3.1827.peg.
- L-alanyl-L-threonine [extracellular] + ATP [cytoplasm] + H2O [cytoplasm] → ADP [cytoplasm] + L-alanyl-L-threonine [cytoplasm] + H+ [cytoplasm] + phosphate [cytoplasm]. L-alanyl-L-threonine transport via ABC system, encoded by CVCAS_RS01755 or CVCAS_RS09000 or CVCAS_RS01745 or CVCAS_RS08990 or CVCAS_RS01750 or CVCAS_RS01735 or CVCAS_RS01730 or CVCAS_RS08985 or CVCAS_RS02335.
- Arbutin [extracellular] + Phosphoenolpyruvate [cytoplasm] → Arbutin 6-phosphate [cytoplasm] + Pyruvate [cytoplasm]. arbutin transport via PEP:Pyr PTS, encoded by unknown gene and CVCAS_RS06980 and CVCAS_RS06980 and CVCAS_RS06980 and CVCAS_RS00600.
- L-arabinose [extracellular] + ATP [cytoplasm] + H2O [cytoplasm] → ADP [cytoplasm] + L-arabinose [cytoplasm] + H+ [cytoplasm] + phosphate [cytoplasm]. L-arabinose transport via ABC system (EC 3.6.3.17), encoded by (CVCAS_RS07160 and CVCAS_RS07155 and CVCAS_RS07150) or CVCAS_RS02110.
- L-arginine [extracellular] + ATP [cytoplasm] + H2O [cytoplasm] → ADP [cytoplasm] + L-arginine [cytoplasm] + H+ [cytoplasm] + phosphate [cytoplasm]. L-arginine transport via ABC system (EC 3.6.3.21), encoded by 929102.3.1797_30.peg.
- L-arginine [extracellular] + Ornithine [cytoplasm] ⇌ L-arginine [cytoplasm] + Ornithine [extracellular]. Y+Lat2 Utilized Transport, encoded by 929102.3.2097.peg or 929102.3.2101.peg.
- L-arginine [extracellular] + H+ [extracellular] → L-arginine [cytoplasm] + H+ [cytoplasm]. L arginine transport in via proton symport, no gene assigned.
- Arsenobetaine [extracellular] + ATP [cytoplasm] + H2O [cytoplasm] → ADP [cytoplasm] + Arsenobetaine [cytoplasm] + H+ [cytoplasm] + phosphate [cytoplasm]. arsenobetaine transport in via ABC system, encoded by CVCAS_RS06950 and CVCAS_RS06950 and unknown gene.
- L-aspartate [extracellular] + H+ [extracellular] ⇌ L-aspartate [cytoplasm] + H+ [cytoplasm]. L-aspartate reversible transport via proton symport, no gene assigned.
- calcium(2+) [extracellular] + H+ [cytoplasm] → calcium(2+) [cytoplasm] + H+ [extracellular]. Calcium transport via proton antiport, irreversible, no gene assigned.
- ATP [cytoplasm] + Cadmium [cytoplasm] + H2O [cytoplasm] → ADP [cytoplasm] + Cadmium [extracellular] + H+ [cytoplasm] + phosphate [cytoplasm]. cadmium transport out via ABC system (EC 3.6.3.3, 3.6.3.46), encoded by CVCAS_RS10145 or CVCAS_RS04230 or CVCAS_RS00485 or CVCAS_RS12580.
- Cadmium [cytoplasm] + H+ [extracellular] + potassium [extracellular] ⇌ Cadmium [extracellular] + H+ [cytoplasm] + potassium [cytoplasm]. cadmium transport out via antiport, reversible, encoded by CVCAS_RS07705.
- potassium [extracellular] ⇌ potassium [cytoplasm]. potassium transport via uniport reversible (facilitated diffusion), no gene assigned.
- H+ [extracellular] + potassium [extracellular] + Zinc [cytoplasm] ⇌ H+ [cytoplasm] + potassium [cytoplasm] + Zinc [extracellular]. Zinc transport out via antiport, encoded by CVCAS_RS07705.
- ATP [cytoplasm] + H2O [cytoplasm] + Zinc [extracellular] → ADP [cytoplasm] + H+ [cytoplasm] + phosphate [cytoplasm] + Zinc [cytoplasm]. zinc transport via ABC system (EC 3.6.3.5), encoded by CVCAS_RS10685 and CVCAS_RS10690 and CVCAS_RS10680.
- cellobiose [extracellular] + Phosphoenolpyruvate [cytoplasm] → 6-Phospho-beta-D-glucosyl-(1,4)-D-glucose [cytoplasm] + Pyruvate [cytoplasm]. cellobiose transport via PEPPyr PTS, encoded by (CVCAS_RS02070 and (CVCAS_RS02080 or CVCAS_RS04085 or CVCAS_RS00855)) or CVCAS_RS02065.
- ATP [cytoplasm] + L-cysteinylglycine [extracellular] + H2O [cytoplasm] → ADP [cytoplasm] + L-cysteinylglycine [cytoplasm] + H+ [cytoplasm] + phosphate [cytoplasm]. L-cysteinylglycine transport via ABC system, encoded by CVCAS_RS09000 or CVCAS_RS01755 or CVCAS_RS01745 or CVCAS_RS08990 or CVCAS_RS01750 or CVCAS_RS01730 or CVCAS_RS08985 or CVCAS_RS02335 or CVCAS_RS01735.
- CO2 [extracellular] ⇌ CO2 [cytoplasm]. CO2 Transporter via Diffusion, no gene assigned.
- Co2+ [cytoplasm] ⇌ Co2+ [extracellular]. cobalt transport in/out via permease (no H+), encoded by CVCAS_RS02985 or CVCAS_RS12335 or CVCAS_RS07095 or CVCAS_RS04905.
- ATP [cytoplasm] + crotonobetaine [extracellular] + H2O [cytoplasm] → ADP [cytoplasm] + crotonobetaine [cytoplasm] + H+ [cytoplasm] + phosphate [cytoplasm]. Crotono-betaine ABC transport, encoded by CVCAS_RS06950 and unknown gene and CVCAS_RS06950.
- ATP [cytoplasm] + L-cysteine [extracellular] + H2O [cytoplasm] → ADP [cytoplasm] + L-cysteine [cytoplasm] + H+ [cytoplasm] + phosphate [cytoplasm]. L-cysteine transport via ABC system (EC 3.6.3.21), encoded by 929102.3.2117_19.peg or 929102.3.933_19.peg.
- Diacetyl [cytoplasm] + H+ [extracellular] → Diacetyl [extracellular] + H+ [cytoplasm]. diacetyl transport out via proton antiport, no gene assigned.
- ATP [cytoplasm] + Gemcitabine [extracellular] + H2O [cytoplasm] → ADP [cytoplasm] + Gemcitabine [cytoplasm] + H+ [cytoplasm] + phosphate [cytoplasm]. Gemcitabine (2,2-difluorodeoxycytidine) Purine nucleoside ABC transporter, encoded by 929102.3.1398_22.peg.
- 2,2-Difluorodeoxyuridine [cytoplasm] → 2,2-Difluorodeoxyuridine [extracellular]. 2,2-Difluorodeoxyuridine export, encoded by 929102.3.1398_22.peg.
- ATP [cytoplasm] + 2-deoxy-D-ribose [extracellular] + H2O [cytoplasm] → ADP [cytoplasm] + 2-deoxy-D-ribose [cytoplasm] + H+ [cytoplasm] + phosphate [cytoplasm]. Deoxyribose transport via ABC system, encoded by CVCAS_RS07845 and CVCAS_RS07860 and CVCAS_RS07850 and CVCAS_RS07855.
- H+ [extracellular] + D-lactate [extracellular] ⇌ H+ [cytoplasm] + D-lactate [cytoplasm]. D-Lactate Transport via Proton Symport, no gene assigned.
- Ethanol [extracellular] + H+ [extracellular] ⇌ Ethanol [cytoplasm] + H+ [cytoplasm]. ethanol reversible transport via proton symport, no gene assigned.
- ATP [cytoplasm] + Fe2+ [extracellular] + H2O [cytoplasm] → ADP [cytoplasm] + Fe2+ [cytoplasm] + H+ [cytoplasm] + phosphate [cytoplasm]. iron (II) transport via ABC system, encoded by CVCAS_RS00930.
- ATP [cytoplasm] + Fe3+ [extracellular] + H2O [cytoplasm] → ADP [cytoplasm] + Fe3+ [cytoplasm] + H+ [cytoplasm] + phosphate [cytoplasm]. iron (III) transport via ABC system (EC 3.6.3.30), no gene assigned.
- ATP [cytoplasm] + Ferrichrome [extracellular] + H2O [cytoplasm] → ADP [cytoplasm] + Ferrichrome [cytoplasm] + H+ [cytoplasm] + phosphate [cytoplasm]. Ferrichrome transport via ABC module, encoded by CVCAS_RS01660 and unknown genes.
- Folate [cytoplasm] → Folate [extracellular]. Folate secretion, no gene assigned.
- Formate [extracellular] ⇌ Formate [cytoplasm]. formate transport via diffusion, no gene assigned.
- D-Fructose [extracellular] + Phosphoenolpyruvate [cytoplasm] → D-Fructose 1-phosphate [cytoplasm] + Pyruvate [cytoplasm]. D-fructose transport via PEP:Pyr PTS, encoded by CVCAS_RS04780 and unknown gene and CVCAS_RS04780 and CVCAS_RS00600 and CVCAS_RS04780.
- galactitol [extracellular] + Phosphoenolpyruvate [cytoplasm] → Galactitol 1-phosphate [cytoplasm] + Pyruvate [cytoplasm]. Galactitol transport via PEP:Pyr PTS, encoded by unknown genes and CVCAS_RS00600.
- ATP [cytoplasm] + D-Galactose [extracellular] + H2O [cytoplasm] → ADP [cytoplasm] + D-Galactose [cytoplasm] + H+ [cytoplasm] + phosphate [cytoplasm]. D-galactose transport via ABC system (EC 3.6.3.17), no gene assigned.
- D-Galactose [extracellular] ⇌ D-Galactose [cytoplasm]. Galactose Transport (Uniport), no gene assigned.
- D-Glucosamine [extracellular] + Phosphoenolpyruvate [cytoplasm] → D-Glucosamine 6-phosphate [cytoplasm] + Pyruvate [cytoplasm]. D-glucosamine transport via PEP:Pyr PTS, encoded by CVCAS_RS00600 and unknown gene.
- ATP [cytoplasm] + gamma-butyrobetaine [extracellular] + H2O [cytoplasm] → ADP [cytoplasm] + gamma-butyrobetaine [cytoplasm] + H+ [cytoplasm] + phosphate [cytoplasm]. gbbtn[c] ABC transport, encoded by CVCAS_RS06950 and unknown gene and CVCAS_RS06950.
- D-gluconate [extracellular] + H+ [extracellular] ⇌ D-gluconate [cytoplasm] + H+ [cytoplasm]. D-gluconate transport via proton symport, reversible, encoded by CVCAS_RS11285.
- ATP [cytoplasm] + D-glucose [extracellular] + H2O [cytoplasm] → ADP [cytoplasm] + D-glucose [cytoplasm] + H+ [cytoplasm] + phosphate [cytoplasm]. D-glucose transport via ABC system (EC 3.6.3.17), encoded by (CVCAS_RS07155 and CVCAS_RS07150 and CVCAS_RS07160) or CVCAS_RS02110.
- D-glucose [extracellular] + Phosphoenolpyruvate [cytoplasm] → D-Glucose 6-phosphate [cytoplasm] + Pyruvate [cytoplasm]. D-glucose transport via PEP:Pyr PTS, encoded by unknown genes and CVCAS_RS00600 and unknown genes.
- ATP [cytoplasm] + L-glutamine [extracellular] + H2O [cytoplasm] → ADP [cytoplasm] + L-glutamine [cytoplasm] + H+ [cytoplasm] + phosphate [cytoplasm]. L-glutamine transport via ABC system (EC 3.6.3.21), encoded by 929102.3.1756_26_26_25.peg or 929102.3.1756_26_26_25.peg or 929102.3.1757_24.peg.
- 4-Aminobutanoate [cytoplasm] + L-glutamate [extracellular] ⇌ 4-Aminobutanoate [extracellular] + L-glutamate [cytoplasm]. 4-aminobutyrate/glutamate antiport, encoded by CVCAS_RS06435.
- ATP [cytoplasm] + Glycyl-L-asparagine [extracellular] + H2O [cytoplasm] → ADP [cytoplasm] + Glycyl-L-asparagine [cytoplasm] + H+ [cytoplasm] + phosphate [cytoplasm]. Glycyl-L-asparagine transport via ABC system, encoded by CVCAS_RS01755 or CVCAS_RS09000 or CVCAS_RS08990 or CVCAS_RS01745 or CVCAS_RS01750 or CVCAS_RS01730 or CVCAS_RS08985 or CVCAS_RS02335 or CVCAS_RS01735.
- ATP [cytoplasm] + Glycyl-L-aspartate [extracellular] + H2O [cytoplasm] → ADP [cytoplasm] + Glycyl-L-aspartate [cytoplasm] + H+ [cytoplasm] + phosphate [cytoplasm]. Glycyl-L-aspartate transport via ABC system, encoded by CVCAS_RS01755 or CVCAS_RS09000 or CVCAS_RS01745 or CVCAS_RS08990 or CVCAS_RS01750 or CVCAS_RS08985 or CVCAS_RS02335 or CVCAS_RS01730 or CVCAS_RS01735.
- ATP [cytoplasm] + glycine betaine [extracellular] + H2O [cytoplasm] → ADP [cytoplasm] + glycine betaine [cytoplasm] + H+ [cytoplasm] + phosphate [cytoplasm]. Glycine betaine transport via ABC system, encoded by (CVCAS_RS06950 and unknown gene and CVCAS_RS06950) or CVCAS_RS04205 or CVCAS_RS04210.
- Glycerol 3-phosphate [extracellular] + H+ [extracellular] → Glycerol 3-phosphate [cytoplasm] + H+ [cytoplasm]. glycerol-3-phosphate transport in via proton symport irreversible, encoded by CVCAS_RS02505.
- ATP [cytoplasm] + Gly-Cys [extracellular] + H2O [cytoplasm] → ADP [cytoplasm] + Gly-Cys [cytoplasm] + H+ [cytoplasm] + phosphate [cytoplasm]. Gly-Cys ABC transporter, encoded by CVCAS_RS09000 or CVCAS_RS01755 or CVCAS_RS08990 or CVCAS_RS01745 or CVCAS_RS01750 or CVCAS_RS08985 or CVCAS_RS02335 or CVCAS_RS01730 or CVCAS_RS01735.
- Glycerol [cytoplasm] ⇌ Glycerol [extracellular]. Glycerol Transport via Channel, encoded by CVCAS_RS10370 or CVCAS_RS01255 or CVCAS_RS07785 or CVCAS_RS06205.
- ATP [cytoplasm] + Glycyl-L-glutamine [extracellular] + H2O [cytoplasm] → ADP [cytoplasm] + Glycyl-L-glutamine [cytoplasm] + H+ [cytoplasm] + phosphate [cytoplasm]. Glycyl-L-glutamine transport via ABC system, encoded by CVCAS_RS09000 or CVCAS_RS01755 or CVCAS_RS08990 or CVCAS_RS01745 or CVCAS_RS01750 or CVCAS_RS01735 or CVCAS_RS02335 or CVCAS_RS08985 or CVCAS_RS01730.
- ATP [cytoplasm] + Glycyl-L-glutamate [extracellular] + H2O [cytoplasm] → ADP [cytoplasm] + Glycyl-L-glutamate [cytoplasm] + H+ [cytoplasm] + phosphate [cytoplasm]. Glycyl-L-glutamate transport via ABC system, encoded by CVCAS_RS09000 or CVCAS_RS01755 or CVCAS_RS01745 or CVCAS_RS08990 or CVCAS_RS01750 or CVCAS_RS01735 or CVCAS_RS02335 or CVCAS_RS08985 or CVCAS_RS01730.
- Glycylleucine [extracellular] + H+ [extracellular] → Glycylleucine [cytoplasm] + H+ [cytoplasm]. Transport of Glycylleucine by the Apical Pept1 Amino Acid Transporters, encoded by CVCAS_RS01755 or CVCAS_RS09000 or CVCAS_RS08990 or CVCAS_RS01745 or CVCAS_RS01750 or CVCAS_RS01735 or CVCAS_RS02335 or CVCAS_RS08985 or CVCAS_RS01730.
- ATP [cytoplasm] + Glycyl-L-methionine [extracellular] + H2O [cytoplasm] → ADP [cytoplasm] + Glycyl-L-methionine [cytoplasm] + H+ [cytoplasm] + phosphate [cytoplasm]. Glycyl-L-methionine transport via ABC system, encoded by CVCAS_RS01755 or CVCAS_RS09000 or CVCAS_RS01745 or CVCAS_RS08990 or CVCAS_RS01750 or CVCAS_RS01735 or CVCAS_RS08985 or CVCAS_RS01730 or CVCAS_RS02335.
- ATP [cytoplasm] + Glycylphenylalanine [extracellular] + H2O [cytoplasm] → ADP [cytoplasm] + Glycylphenylalanine [cytoplasm] + H+ [cytoplasm] + phosphate [cytoplasm]. Glycyl-L-phenylalanine transport via ABC system, encoded by CVCAS_RS09000 or CVCAS_RS01755 or CVCAS_RS01745 or CVCAS_RS08990 or CVCAS_RS01750 or CVCAS_RS08985 or CVCAS_RS02335 or CVCAS_RS01730 or CVCAS_RS01735.
- ATP [cytoplasm] + Glycylproline [extracellular] + H2O [cytoplasm] → ADP [cytoplasm] + Glycylproline [cytoplasm] + H+ [cytoplasm] + phosphate [cytoplasm]. Glycyl-L-proline transport via ABC system, encoded by CVCAS_RS01755 or CVCAS_RS09000 or CVCAS_RS01745 or CVCAS_RS08990 or CVCAS_RS01750 or CVCAS_RS08985 or CVCAS_RS01730 or CVCAS_RS02335 or CVCAS_RS01735.
- ATP [cytoplasm] + Glycyl-L-tyrosine [extracellular] + H2O [cytoplasm] → ADP [cytoplasm] + Glycyl-L-tyrosine [cytoplasm] + H+ [cytoplasm] + phosphate [cytoplasm]. Glycyl-L-tyrosine transport via ABC system, encoded by CVCAS_RS09000 or CVCAS_RS01755 or CVCAS_RS08990 or CVCAS_RS01745 or CVCAS_RS01750 or CVCAS_RS01735 or CVCAS_RS01730 or CVCAS_RS08985 or CVCAS_RS02335.
- Glycine [extracellular] + H+ [extracellular] ⇌ Glycine [cytoplasm] + H+ [cytoplasm]. Glycine Reversible Transport via Proton Symport, encoded by 929102.3.1827_7.peg or 929102.3.797_7.peg.
- H2O [extracellular] ⇌ H2O [cytoplasm]. H2O Transport via Diffusion, no gene assigned.
- ATP [cytoplasm] + H2O [cytoplasm] + Protoheme [extracellular] → ADP [cytoplasm] + H+ [cytoplasm] + Protoheme [cytoplasm] + phosphate [cytoplasm]. Heme transport via ABC system (EC 3.6.3.41), no gene assigned.
- ATP [cytoplasm] + H2O [cytoplasm] + Hg2+ [cytoplasm] → ADP [cytoplasm] + H+ [cytoplasm] + Hg2+ [extracellular] + phosphate [cytoplasm]. Mercury (Hg+2) ABC transporter, encoded by CVCAS_RS10145 or CVCAS_RS04230 or CVCAS_RS00485 or CVCAS_RS12580.
- L-histidine [cytoplasm] ⇌ L-histidine [extracellular]. Transport of L-Histidine by Y+ Transporter, encoded by 929102.3.355_16.peg or 929102.3.356_16.peg.
- ATP [cytoplasm] + H2O [cytoplasm] + potassium [extracellular] → ADP [cytoplasm] + H+ [extracellular] + potassium [cytoplasm] + phosphate [cytoplasm]. H+/K+ Gastric/Non-Gastric P-ATPase And ABC ATPase (EC 3.6.3.10, 3.6.3.12), encoded by CVCAS_RS05985 or CVCAS_RS05980 or CVCAS_RS12240 or CVCAS_RS05990.
- Hypoxanthine [extracellular] ⇌ Hypoxanthine [cytoplasm]. Hypoxanthine Transport, encoded by CVCAS_RS08340.
- H+ [extracellular] + L-isoleucine [extracellular] ⇌ H+ [cytoplasm] + L-isoleucine [cytoplasm]. L-isoleucine reversible transport via proton symport, encoded by CVCAS_RS03090.
- L-isoleucine [extracellular] + Sodium [extracellular] → L-isoleucine [cytoplasm] + Sodium [cytoplasm]. Transport of L-Isoleucine  via Sodium Symport, encoded by 929102.3.599_27.peg.
- H+ [extracellular] + Lactulose [extracellular] ⇌ H+ [cytoplasm] + Lactulose [cytoplasm]. Lactulose transport via proton symport, no gene assigned.
- ATP [cytoplasm] + H2O [cytoplasm] + Lactose [extracellular] → ADP [cytoplasm] + H+ [cytoplasm] + Lactose [cytoplasm] + phosphate [cytoplasm]. lactose transport via ABC system (import), no gene assigned.
- H+ [extracellular] + L-leucine [extracellular] ⇌ H+ [cytoplasm] + L-leucine [cytoplasm]. L-leucine reversible transport via proton symport, encoded by CVCAS_RS03090.
- L-leucine [extracellular] + Sodium [extracellular] → L-leucine [cytoplasm] + Sodium [cytoplasm]. Transport of L-Leucine via Sodium Symport, encoded by 929102.3.599_27.peg.
- H+ [extracellular] + L-lactate [extracellular] ⇌ H+ [cytoplasm] + L-lactate [cytoplasm]. L-Lactate Reversible Transport via Proton Symport, no gene assigned.
- ATP [cytoplasm] + H2O [cytoplasm] + Maltohexaose [extracellular] → ADP [cytoplasm] + H+ [cytoplasm] + Maltohexaose [cytoplasm] + phosphate [cytoplasm]. maltohexaose transport via ABC system, encoded by CVCAS_RS08105 or CVCAS_RS08110 or CVCAS_RS08100.
- ATP [cytoplasm] + H2O [cytoplasm] + maltotriose [extracellular] → ADP [cytoplasm] + H+ [cytoplasm] + maltotriose [cytoplasm] + phosphate [cytoplasm]. Maltotriose transport via ABC system (EC 3.6.3), encoded by unknown gene and CVCAS_RS08105 and CVCAS_RS08110 and CVCAS_RS08100.
- ATP [cytoplasm] + H2O [cytoplasm] + Maltose [extracellular] → ADP [cytoplasm] + H+ [cytoplasm] + Maltose [cytoplasm] + phosphate [cytoplasm]. maltose transport via ABC system (EC 3.6.3.19), encoded by (CVCAS_RS07155 and CVCAS_RS07150 and CVCAS_RS07160) or CVCAS_RS02110 or (CVCAS_RS08100 and CVCAS_RS08110 and CVCAS_RS08105).
- Maltose [extracellular] + Phosphoenolpyruvate [cytoplasm] → Maltose 6-phosphate [cytoplasm] + Pyruvate [cytoplasm]. maltose transport via PEP:Pyr PTS, encoded by CVCAS_RS00600 and unknown genes.
- ATP [cytoplasm] + H2O [cytoplasm] + D-Mannose [extracellular] → ADP [cytoplasm] + H+ [cytoplasm] + D-Mannose [cytoplasm] + phosphate [cytoplasm]. mannose transport via ABC transporter, no gene assigned.
- D-Mannose [extracellular] + Phosphoenolpyruvate [cytoplasm] → D-Mannose 6-phosphate [cytoplasm] + Pyruvate [cytoplasm]. D-mannose transport via PEP:Pyr PTS, encoded by CVCAS_RS08225 or (unknown gene and CVCAS_RS08215 and CVCAS_RS08220 and CVCAS_RS00600 and CVCAS_RS08215).
- ATP [cytoplasm] + H2O [cytoplasm] + L-methionyl-L-alanine [extracellular] → ADP [cytoplasm] + H+ [cytoplasm] + L-methionyl-L-alanine [cytoplasm] + phosphate [cytoplasm]. L-methionyl-L-alanine transport via ABC system, encoded by CVCAS_RS01755 or CVCAS_RS09000 or CVCAS_RS08990 or CVCAS_RS01745 or CVCAS_RS01750 or CVCAS_RS01735 or CVCAS_RS08985 or CVCAS_RS02335 or CVCAS_RS01730.
- ATP [cytoplasm] + H2O [cytoplasm] + D-Methionine [extracellular] → ADP [cytoplasm] + H+ [cytoplasm] + D-Methionine [cytoplasm] + phosphate [cytoplasm]. D-methionine transport via ABC system, encoded by CVCAS_RS01625 and (CVCAS_RS01610 or CVCAS_RS01600 or CVCAS_RS01615 or CVCAS_RS01605) and unknown gene.
- ATP [cytoplasm] + H2O [cytoplasm] + L-Methionine Sulfoxide [extracellular] → ADP [cytoplasm] + H+ [cytoplasm] + L-Methionine Sulfoxide [cytoplasm] + phosphate [cytoplasm]. L-methionine S-oxide transport via ABC system, encoded by CVCAS_RS01625 and (CVCAS_RS01605 or CVCAS_RS01615 or CVCAS_RS01610 or CVCAS_RS01600) and unknown gene.
- ATP [cytoplasm] + H2O [cytoplasm] + L-methionine-R-sulfoxide [extracellular] → ADP [cytoplasm] + H+ [cytoplasm] + L-methionine-R-sulfoxide [cytoplasm] + phosphate [cytoplasm]. L-methionine R-oxide transport via ABC system, encoded by unknown gene and (CVCAS_RS01610 or CVCAS_RS01600 or CVCAS_RS01605 or CVCAS_RS01615) and CVCAS_RS01625.
- ATP [cytoplasm] + H2O [cytoplasm] + L-methionine [extracellular] → ADP [cytoplasm] + H+ [cytoplasm] + L-methionine [cytoplasm] + phosphate [cytoplasm]. L-methionine transport via ABC system, encoded by 929102.3.315_25.peg or 929102.3.318_25.peg or 929102.3.320_24.peg or 929102.3.321_26.peg or 929102.3.322_27.peg or 929102.3.323_28.peg.
- Menaquinone 8 [cytoplasm] ⇌ Menaquinone 8 [extracellular]. Menaquinone Secretion/ Uptake (Menaquinone 8), no gene assigned.
- D-Mannitol [extracellular] + Phosphoenolpyruvate [cytoplasm] → D-Mannitol 1-phosphate [cytoplasm] + Pyruvate [cytoplasm]. mannitol transport via PEP:Pyr PTS, encoded by unknown gene and CVCAS_RS00155 and CVCAS_RS00155 and CVCAS_RS00165 and CVCAS_RS00600.
- ATP [cytoplasm] + H2O [cytoplasm] + Mn2+ [extracellular] → ADP [cytoplasm] + H+ [cytoplasm] + Mn2+ [cytoplasm] + phosphate [cytoplasm]. manganese transport via ABC system (EC 3.6.3.35), encoded by CVCAS_RS06570 and unknown gene and CVCAS_RS06560 and CVCAS_RS06565.
- H+ [extracellular] + Mn2+ [extracellular] → H+ [cytoplasm] + Mn2+ [cytoplasm]. manganese transport in via proton symport, encoded by CVCAS_RS12445 or CVCAS_RS05430.
- Menaquinone 7 [cytoplasm] → Menaquinone 7 [extracellular]. Menaquinone 7 secretion, no gene assigned.
- 5-Methyltetrahydrofolate [cytoplasm] → 5-Methyltetrahydrofolate [extracellular]. Transport of Thf, Extracellular, no gene assigned.
- ATP [cytoplasm] + H2O [cytoplasm] + Nicotinate [extracellular] → ADP [cytoplasm] + H+ [cytoplasm] + Nicotinate [cytoplasm] + phosphate [cytoplasm]. Nicotinic acid transport in via ABC transporter, encoded by 929102.3.1173.peg.
- H+ [extracellular] + Sodium [cytoplasm] ⇌ H+ [cytoplasm] + Sodium [extracellular]. Sodium Proton Antiporter (H:Na Is 1:1), encoded by CVCAS_RS01915 or CVCAS_RS06230 or CVCAS_RS09770 or ((CVCAS_RS09770 or CVCAS_RS06230 or CVCAS_RS01915) and unknown gene).
- Ammonium [extracellular] ⇌ Ammonium [cytoplasm]. Transport of Ammonium ion (EC 3.2.1.18), no gene assigned.
- NMN [extracellular] → NMN [cytoplasm]. NMN permease, encoded by 929102.3.824_8.peg.
- O2 [extracellular] → O2 [cytoplasm]. O2 transport in via diffusion, no gene assigned.
- ATP [cytoplasm] + H2O [cytoplasm] + Lead [cytoplasm] → ADP [cytoplasm] + H+ [cytoplasm] + Lead [extracellular] + phosphate [cytoplasm]. Lead (Pb+2) ABC transporter, encoded by CVCAS_RS04230 or CVCAS_RS10145 or CVCAS_RS12580 or CVCAS_RS00485.
- ATP [cytoplasm] + H2O [cytoplasm] + phosphate [extracellular] → ADP [cytoplasm] + H+ [cytoplasm] + 2 phosphate [cytoplasm]. phosphate transport via ABC system (EC 3.6.3.27), encoded by CVCAS_RS08275 and CVCAS_RS08280 and (CVCAS_RS08270 or CVCAS_RS08265) and (CVCAS_RS08290 or CVCAS_RS08285).
- ATP [cytoplasm] + H2O [cytoplasm] + (R)-Pantothenate [extracellular] → ADP [cytoplasm] + H+ [cytoplasm] + phosphate [cytoplasm] + (R)-Pantothenate [cytoplasm]. Pantothenate transport via ECF transporter, no gene assigned.
- ATP [cytoplasm] + H2O [cytoplasm] + L-proline [extracellular] → ADP [cytoplasm] + H+ [cytoplasm] + phosphate [cytoplasm] + L-proline [cytoplasm]. L-proline transport via ABC system, encoded by CVCAS_RS04205 or CVCAS_RS04210.
- ATP [cytoplasm] + H2O [cytoplasm] + Putrescine [extracellular] → ADP [cytoplasm] + H+ [cytoplasm] + phosphate [cytoplasm] + Putrescine [cytoplasm]. Putrescine-ABC transport (EC 3.6.3.31), encoded by unknown gene and CVCAS_RS05840 and unknown gene and CVCAS_RS05845 and unknown gene and CVCAS_RS05850 and CVCAS_RS05855.
- ATP [cytoplasm] + H2O [cytoplasm] + Pyridoxamine [extracellular] → ADP [cytoplasm] + H+ [cytoplasm] + phosphate [cytoplasm] + Pyridoxamine [cytoplasm]. Pyridoxamine transport via ECF transporter, no gene assigned.
- ATP [cytoplasm] + H2O [cytoplasm] + Pyridoxine [extracellular] → ADP [cytoplasm] + H+ [cytoplasm] + phosphate [cytoplasm] + Pyridoxine [cytoplasm]. Pyridoxine transport via ECF transporter, encoded by 929102.3.436_18.peg.
- ATP [cytoplasm] + H2O [cytoplasm] + Pyridoxal [extracellular] → ADP [cytoplasm] + H+ [cytoplasm] + phosphate [cytoplasm] + Pyridoxal [cytoplasm]. Pyridoxal transport via ECF transporter, no gene assigned.
- ATP [cytoplasm] + H2O [cytoplasm] + Ubiquinone-8 [extracellular] → ADP [cytoplasm] + H+ [cytoplasm] + phosphate [cytoplasm] + Ubiquinone-8 [cytoplasm]. Ubiquinone-8 uptake via ABC transporter, no gene assigned.
- H+ [extracellular] + Riboflavin [extracellular] → H+ [cytoplasm] + Riboflavin [cytoplasm]. riboflavin transport in via proton symport, no gene assigned.
- Riboflavin [extracellular] ⇌ Riboflavin [cytoplasm]. Postulated Transport Reaction, encoded by 929102.3.377.peg.
- Phosphoenolpyruvate [cytoplasm] + Salicin [extracellular] → Pyruvate [cytoplasm] + Salicin 6-phosphate [cytoplasm]. salicin transport via PEP:Pyr PTS, encoded by CVCAS_RS06980 and CVCAS_RS06980 and CVCAS_RS00600 and unknown gene and CVCAS_RS06980.
- Phosphoenolpyruvate [cytoplasm] + D-glucitol [extracellular] → Pyruvate [cytoplasm] + D-Sorbitol 6-phosphate [cytoplasm]. D sorbitol transport via PEPPyr PTS, encoded by unknown gene and CVCAS_RS00600 and unknown genes.
- H+ [extracellular] + sulfate [extracellular] ⇌ H+ [cytoplasm] + sulfate [cytoplasm]. sulfate transport in via proton symport, encoded by CVCAS_RS00325.
- ATP [cytoplasm] + H2O [cytoplasm] + Spermidine [extracellular] → ADP [cytoplasm] + H+ [cytoplasm] + phosphate [cytoplasm] + Spermidine [cytoplasm]. spermidine transport via ABC system (EC 3.6.3.31), encoded by unknown gene and CVCAS_RS05840 and unknown gene and CVCAS_RS05855 and unknown gene and CVCAS_RS05850 and CVCAS_RS05845.
- H+ [extracellular] + Succinate [extracellular] ⇌ H+ [cytoplasm] + Succinate [cytoplasm]. succinate transport via proton symport, no gene assigned.
- Phosphoenolpyruvate [cytoplasm] + Sucrose [extracellular] → Pyruvate [cytoplasm] + Sucrose 6-phosphate [cytoplasm]. sucrose transport via PEP:Pyr PTS (EC 2.7.1.69), encoded by (CVCAS_RS05675 or CVCAS_RS03195) and CVCAS_RS00600 and (CVCAS_RS03195 or CVCAS_RS05675) and unknown gene.
- 5,6,7,8-Tetrahydrofolate [cytoplasm] → 5,6,7,8-Tetrahydrofolate [extracellular]. Tetrahydrofolate secretion, no gene assigned.
- ATP [cytoplasm] + H2O [cytoplasm] + Thiamin [extracellular] → ADP [cytoplasm] + H+ [cytoplasm] + phosphate [cytoplasm] + Thiamin [cytoplasm]. thiamine transport via ABC system, encoded by 929102.3.314.peg.
- H+ [extracellular] + L-threonine [extracellular] ⇌ H+ [cytoplasm] + L-threonine [cytoplasm]. L-threonine reversible transport via proton symport, no gene assigned.
- Phosphoenolpyruvate [cytoplasm] + Trehalose [extracellular] → Pyruvate [cytoplasm] + alpha,alpha-Trehalose 6-phosphate [cytoplasm]. trehalose transport via PEP:Pyr PTS (EC 2.7.1.69), encoded by CVCAS_RS02145 and CVCAS_RS00600 and unknown gene and CVCAS_RS02145.
- H+ [extracellular] + uracil [extracellular] → H+ [cytoplasm] + uracil [cytoplasm]. uracil transport in via proton symport, encoded by CVCAS_RS07685.
- H+ [extracellular] + L-valine [extracellular] ⇌ H+ [cytoplasm] + L-valine [cytoplasm]. L-valine reversible transport via proton symport, encoded by CVCAS_RS03090.
- Sodium [extracellular] + L-valine [extracellular] → Sodium [cytoplasm] + L-valine [cytoplasm]. L-Valine Transport in via Sodium Symport, encoded by 929102.3.599_27.peg.
- H+ [extracellular] + Xanthine [extracellular] → H+ [cytoplasm] + Xanthine [cytoplasm]. xanthine transport in via proton symport, encoded by 929102.3.1158.peg.
- ATP [cytoplasm] + H2O [cytoplasm] + Xylooligosaccharide, xylotetraose [extracellular] → ADP [cytoplasm] + H+ [cytoplasm] + phosphate [cytoplasm] + Xylooligosaccharide, xylotetraose [cytoplasm]. Xylotetraose transport via ABC system, no gene assigned.
- aldehydo-D-xylose [extracellular] ⇌ aldehydo-D-xylose [cytoplasm]. D-Xylose Reversible Transport, encoded by CVCAS_RS07205 or (unknown gene and CVCAS_RS07190).
- Chloride [extracellular] ⇌ Chloride [cytoplasm]. Major Facilitator(MFS) TCDB:2.A.1.14.6, encoded by CVCAS_RS05505.
- H+ [extracellular] + L-serine [extracellular] → H+ [cytoplasm] + L-serine [cytoplasm]. Major Facilitator (Mfs) Tcdb:2.A.18.8.1, encoded by 929102.3.1827_13.peg or 929102.3.797_13.peg.
- 7-Aminoclonazepam [extracellular] ⇌ 7-Aminoclonazepam [cytoplasm]. 7-Aminoclonazepam transport, reversible, hypothetical reaction, no gene assigned.
- 7-Amino Nitrozepam [extracellular] ⇌ 7-Amino Nitrozepam [cytoplasm]. 7-Amino Nitrozepam transport, reversible, hypothetical reaction, no gene assigned.
- Chloramphenicol [extracellular] ⇌ Chloramphenicol [cytoplasm]. Chloramphenicol transport, reversible, hypothetical reaction, no gene assigned.
- Clonazepam [extracellular] ⇌ Clonazepam [cytoplasm]. Clonazepam transport, reversible, hypothetical reaction, no gene assigned.
- Nitrosochloramphenicol [extracellular] ⇌ Nitrosochloramphenicol [cytoplasm]. Nitrosochloramphenicol transport, reversible, hypothetical reaction, no gene assigned.
- Nitrazepam, Benzalin, Neozepam [extracellular] ⇌ Nitrazepam, Benzalin, Neozepam [cytoplasm]. Nitrazepam transport, reversible, hypothetical reaction, no gene assigned.
- ATP [cytoplasm] + Cu2+ [extracellular] + H2O [cytoplasm] → ADP [cytoplasm] + Cu2+ [cytoplasm] + H+ [cytoplasm] + phosphate [cytoplasm]. Copper transport via ABC system (EC 3.6.3.4), encoded by CVCAS_RS12580 or CVCAS_RS04135 or CVCAS_RS00485 or CVCAS_RS04230 or CVCAS_RS10145.
- ATP [cytoplasm] + Cu2+ [cytoplasm] + H2O [cytoplasm] → ADP [cytoplasm] + Cu2+ [extracellular] + H+ [cytoplasm] + phosphate [cytoplasm]. Copper export via ATPase (EC 3.6.3, 3.6.3.4), encoded by CVCAS_RS04230 or CVCAS_RS10145 or CVCAS_RS12580 or CVCAS_RS00485 or CVCAS_RS04135.
- ATP [cytoplasm] + H2O [cytoplasm] + magnesium [extracellular] → ADP [cytoplasm] + H+ [cytoplasm] + magnesium [cytoplasm] + phosphate [cytoplasm]. magnesium transport via ABC system (EC 3.6.3.2), no gene assigned.
- magnesium [cytoplasm] ⇌ magnesium [extracellular]. magnesium transport in/out via permease (no H+), encoded by CVCAS_RS07095 or CVCAS_RS04905 or CVCAS_RS12335 or CVCAS_RS02985.
- ATP [cytoplasm] + H2O [cytoplasm] + D-ribose [cytoplasm] → ADP [cytoplasm] + H+ [cytoplasm] + phosphate [cytoplasm] + D-ribose [extracellular]. D-ribose transport out via ABC system, encoded by CVCAS_RS07855 and CVCAS_RS07845 and CVCAS_RS07850 and CVCAS_RS07860.
- ATP [cytoplasm] + H2O [cytoplasm] + D-ribose [extracellular] → ADP [cytoplasm] + H+ [cytoplasm] + phosphate [cytoplasm] + D-ribose [cytoplasm]. D-ribose transport via ABC system (EC 3.6.3.17), encoded by CVCAS_RS07860 and CVCAS_RS07850 and CVCAS_RS07845 and CVCAS_RS07855.

Subsystem: Transport, extracellular